One subsystem of 2702.191 (emmamglass/Gardnerella_Pangenome), a genome-scale metabolic model of Gardnerella vaginalis: 14 reactions and 9 genes.
The model file names no subsystems; reactions are grouped by the subsystem or pathway that their identifiers have in BiGG, VMH, KEGG or MetaCyc, so a group may be only a fragment of its pathway.
Identifiers like lpil:LIP_0154 are KEGG genes, often of other species, which seem to stand in for this genome's matching genes.

- ATP + 5-Formyltetrahydrofolate -> ADP + Phosphate + 5-10-Methenyltetrahydrofolate in the cytosol. 5-Formyltetrahydrofolate Cyclo-Ligase (EC 6.3.3.2), encoded by lpil:LIP_0154.
- N-Formyl-GAR + 2 H+ + Tetrahydrofolate <-> 5-10-Methenyltetrahydrofolate + H2O + GAR in the cytosol. N2-Formyl-N1-(5-phospho-D-ribosyl)glycinamide formyltransferase (EC 2.1.2.2), encoded by gvh:HMPREF9231_0696.
- H+ + 10-Formyltetrahydrofolate <-> H2O + 5-10-Methenyltetrahydrofolate in the cytosol. Methenyltetrahydrofolate Cyclohydrolase (EC 3.5.4.9), encoded by gvg:HMPREF0421_20985.
- NADPH + 5-10-Methenyltetrahydrofolate <-> NADP + 5-10-Methylenetetrahydrofolate in the cytosol. Methylenetetrahydrofolate Dehydrogenase (Nadp+) (EC 1.5.1.5), encoded by gvg:HMPREF0421_20985.
- NADH + H+ + 5-10-Methylenetetrahydrofolate <-> NAD + 5-Methyltetrahydrofolate in the cytosol. 5-Methyltetrahydrofolate:Nad+ Oxidoreductase (EC 1.5.1.20), encoded by gvh:HMPREF9231_0818.
- NADPH + H+ + 5-10-Methylenetetrahydrofolate <-> NADP + 5-Methyltetrahydrofolate in the cytosol. 5,10-methylenetetrahydrofolate reductase (FADH)-(NADP) (EC 1.5.1.20), encoded by gvh:HMPREF9231_0818.
- 10-Formyltetrahydrofolate + L-Methionyl-tRNA <-> Tetrahydrofolate + N-Formylmethionyl-tRNA + H+ in the cytosol. 10-Formyltetrahydrofolate:L-methionyl-tRNA N-formyltransferase (EC 2.1.2.9), encoded by tmr:Tmar_0918 or gvh:HMPREF9231_0777 or thep:DYI95_004580.
- ATP + Formate + Tetrahydrofolate <-> ADP + Phosphate + 10-Formyltetrahydrofolate in the cytosol. Formate--Tetrahydrofolate Ligase (EC 6.3.4.3), encoded by gvg:HMPREF0421_20275.
- Folate + 2 NADPH + 2 H+ <-> 2 NADP + Tetrahydrofolate in the cytosol. 5,6,7,8-Tetrahydrofolate:Nadp+ Oxidoreductase (EC 1.5.1.3), encoded by gvg:HMPREF0421_20548.
- NADP + Tetrahydrofolate <-> NADPH + H+ + Dihydrofolate in the cytosol. 5,6,7,8-tetrahydrofolate:NADP+ oxidoreductase (EC 1.5.1.3), encoded by gvg:HMPREF0421_20548.
- NAD + Dihydrofolate <-> NADH + H+ + Folate in the cytosol. Dihydrofolate:NAD+ oxidoreductase (EC 1.5.1.3), encoded by gvg:HMPREF0421_20548.
- 2 NAD + Tetrahydrofolate <-> 2 NADH + 2 H+ + Folate in the cytosol. 5,6,7,8-Tetrahydrofolate:NAD+ oxidoreductase (EC 1.5.1.3), encoded by gvg:HMPREF0421_20548.
- NADP + Dihydrofolate <-> NADPH + H+ + Folate in the cytosol. Dihydrofolate:NADP+ oxidoreductase (EC 1.5.1.3), encoded by gvg:HMPREF0421_20548.
- NADH + H+ + Dihydrofolate <-> NAD + Tetrahydrofolate in the cytosol. 5,6,7,8-Tetrahydrofolate:NAD+ oxidoreductase (EC 1.5.1.3), encoded by gvg:HMPREF0421_20548.

Subsystem: One carbon pool by folate